De Novo Triacylglycerol Biosynthesis TG(i-21:0/15:0/i-18:0) (SMP0107637, PW108678)

Organism: Rattus norvegicus
Category: Metabolite Pathway / Metabolic

Steps
1. NADH + Dihydroxyacetone phosphate + Hydrogen Ion => NAD + Glycerol 3-phosphate; catalyst: Glycerol-3-phosphate dehydrogenase [NAD(+)], cytoplasmic (Gpd1l)
2. Isoheneicosanoyl-CoA + Glycerol 3-phosphate => Coenzyme A + LPA(i-21:0/0:0); catalyst: Glycerol-3-phosphate acyltransferase 2, mitochondrial (Gpat2)
3. Transport: LPA(i-21:0/0:0) [Mitochondrial Outer Membrane] => LPA(i-21:0/0:0) [Endoplasmic Reticulum Membrane]
4. LPA(i-21:0/0:0) + Pentadecanoyl-CoA => Coenzyme A + PA(i-21:0/15:0); catalyst: 1-acylglycerol-3-phosphate O-acyltransferase 1
5. Water + PA(i-21:0/15:0) => DG(i-21:0/15:0/0:0) + Phosphate; catalyst: Lipin 2
6. DG(i-21:0/15:0/0:0) + Isooctadecanoyl-CoA => Coenzyme A + TG(i-21:0/15:0/i-18:0); catalyst: Diacylglycerol O-acyltransferase (Dgat1)

Linked pathways
Glycolysis via Dihydroxyacetone phosphate

Proteins
Glycerol-3-phosphate dehydrogenase [NAD(+)] (Gpd1l, D3ZAP9); Glycerol-3-phosphate acyltransferase 2, mitochondrial (Gpat2, D3ZI76); 1-acylglycerol-3-phosphate O-acyltransferase 1; Lipin 2; Diacylglycerol O-acyltransferase 1 (Dgat1, Q9ERM3)

Metabolites
Coenzyme A; DG(i-21:0/15:0/0:0); Dihydroxyacetone phosphate; Glycerol 3-phosphate; Hydrogen Ion; Isoheneicosanoyl-CoA; Isooctadecanoyl-CoA; LPA(i-21:0/0:0); NAD; NADH; PA(i-21:0/15:0); Pentadecanoyl-CoA; Phosphate; TG(i-21:0/15:0/i-18:0); Water

Summary
A triglyceride (TG, triacylglycerol, TAG, or triacylglyceride) is an ester derived from glycerol and three fatty acids. Triglycerides are the main constituents of body fat in humans and other animals, as well as vegetable fat. They are also present in the blood to enable the bidirectional transference of adipose fat and blood glucose from the liver, and are a major component of human skin oils (Wikipedia). De novo biosynthesis of triglycerides is also known as the phosphatidic acid pathway, and it is mainly associated with the liver and adipose tissue. All membrane-localized enzymes are coloured dark green in the image. First, dihydroxyacetone phosphate (or glycerone phosphate) from glycolysis is used by the cytosolic enzyme glycerol-3-phosphate dehydrogenase [NAD(+)] to synthesize sn-glycerol 3-phosphate. Second, the mitochondrial outer membrane enzyme glycerol-3-phosphate acyltransferase esterifies an acyl-group to the sn-1 position of sn-glycerol 3-phosphate to form 1-acyl-sn-glycerol 3-phosphate (lysophosphatidic acid or LPA). The next three steps are localized to the endoplasmic reticulum membrane. The enzyme 1-acyl-sn-glycerol-3-phosphate acyltransferase converts LPA into phosphatidic acid (1,2-diacyl-sn-glycerol 3-phosphate) by esterifying an acyl-group to the sn-2 position of the glycerol backbone. Next, magnesium-dependent phosphatidate phosphatase catalyzes the conversion of phosphatidic acid into diacylglycerol. Last, the enzyme diacylglycerol O-acyltransferase synthesizes triacylglycerol from diacylglycerol and a fatty acyl-CoA.

References
PMID 15057822, PMID 22673903